Glyoxylate and dicarboxylate metabolism in Campylobacter jejuni subsp jejuni ICDCCJ07002
Subsystem of AGORA2 Campylobacter jejuni subsp jejuni ICDCCJ07002, a genome-scale metabolic model of Campylobacter jejuni subsp jejuni ICDCCJ07002, version 2.01. It holds 5 reactions and 6 genes.

reaction | equation | compartment | EC | gene rule | PMID
FDH: Formate Dehydrogenase | Formate + NAD+ → CO2 + NADH | cytosol | 1.2.1.2 | H840_RS0107565 | -
GCALDL: Glycoaldehyde:CO2 ligase | CO2 + glycolaldehyde → H+ + 3-hydroxypyruvate | cytosol | 4.1.1.40 | H840_RS03710 | -
GLYCTO1: Glycolate oxidase | glycolate + O2 → glyoxylate + Hydrogen peroxide | cytosol | 1.1.3.15 | H840_RS04905 | -
GLXOR: Glyoxylate:NADP+ oxidoreductase (CoA-oxalylating) | CoA + glyoxylate + NADP+ ⇌ NADPH + oxalyl-CoA | cytosol | - | WP_002855321.1 or WP_002855401.1 or WP_010790679.1 | -
HAOR: (S)-2-Hydroxy-acid:oxygen 2-oxidoreductase | O2 + (S)-2-Hydroxy acid ⇌ 2-Oxocarboxylate + Hydrogen peroxide | cytosol | - | H840_RS04905 | -